Methane metabolism - Klebsiella variicola DX120E
KEGG pathway kvd00680
Organism: Klebsiella variicola DX120E (Prokaryotes > Bacteria > Enterobacteria > Klebsiella)
Projected from a reference pathway through KEGG orthologs, so not all of it need apply to this organism.
Class: Metabolism > Energy metabolism

[Serine biosynthesis, glycerate-3P => serine (module M00020, complete in this genome)]
(1) 3-Phospho-D-glycerate => 3-Phosphonooxypyruvate. 3-Phospho-D-glycerate + NAD+ <=> 3-Phosphonooxypyruvate + NADH + H+ (R01513, EC 1.1.1.95). Catalysed by D-3-phosphoglycerate dehydrogenase / 2-oxoglutarate reductase: KR75_02835, KR75_04355, KR75_20635, KR75_15110.
(2) 3-Phosphonooxypyruvate => O-Phospho-L-serine. O-Phospho-L-serine + 2-Oxoglutarate <=> 3-Phosphonooxypyruvate + L-Glutamate (R04173, EC 2.6.1.52). Catalysed by phosphoserine aminotransferase: KR75_16830.
(3) O-Phospho-L-serine => L-Serine. O-Phospho-L-serine + H2O <=> L-Serine + Orthophosphate (R00582, EC 3.1.3.3). Catalysed by phosphoserine phosphatase: KR75_11740.

[Formaldehyde assimilation, serine pathway (module M00346, partly present)]
(1) Glycine => L-Serine. 5,10-Methylenetetrahydrofolate + Glycine + H2O <=> Tetrahydrofolate + L-Serine (R00945, EC 2.1.2.1). Catalysed by glycine hydroxymethyltransferase: KR75_01895.
(2) L-Serine => Hydroxypyruvate. Reaction R00588. No gene is listed for this step.
(3) Hydroxypyruvate => D-Glycerate. Reaction R01388. No gene is listed for this step.
(4) D-Glycerate => 2-Phospho-D-glycerate. D-Glycerate + ATP <=> 2-Phospho-D-glycerate + ADP (R08572, EC 2.7.1.165). Catalysed by glycerate 2-kinase: KR75_18855.
(5) 2-Phospho-D-glycerate <=> Phosphoenolpyruvate. 2-Phospho-D-glycerate <=> Phosphoenolpyruvate + H2O (R00658, EC 4.2.1.11). Catalysed by enolase 1/2/3: KR75_03245, KR75_26605.
(6) Phosphoenolpyruvate => Oxaloacetate. Orthophosphate + Oxaloacetate <=> H2O + Phosphoenolpyruvate + CO2 (R00345, EC 4.1.1.31). Catalysed by phosphoenolpyruvate carboxylase: KR75_08750.
(7) Oxaloacetate => (S)-Malate. (S)-Malate + NAD+ <=> Oxaloacetate + NADH + H+ (R00342, EC 1.1.1.37). Catalysed by malate dehydrogenase: KR75_05760.
(8) (S)-Malate => L-Malyl-CoA. Reaction R01256. No gene is listed for this step.
(9) L-Malyl-CoA => Glyoxylate. Reaction R00473. No gene is listed for this step.
(10) Glyoxylate => Glycine. Reaction R00588. No gene is listed for this step.

[Formaldehyde assimilation, xylulose monophosphate pathway (module M00344, partly present)]
(1) Formaldehyde => Glycerone. Reaction R01440. No gene is listed for this step.
(2) Glycerone => Glycerone phosphate. ATP + Glycerone <=> ADP + Glycerone phosphate (R01011, EC 2.7.1.29). Catalysed by triose/dihydroxyacetone kinase / FAD-AMP lyase (cyclizing): KR75_05005.
(3) Glycerone phosphate <=> D-Fructose 1,6-bisphosphate. D-Fructose 1,6-bisphosphate <=> Glycerone phosphate + D-Glyceraldehyde 3-phosphate (R01068, EC 4.1.2.13). Catalysed by fructose-bisphosphate aldolase, class II: KR75_08500, KR75_13565, KR75_04385; fructose-bisphosphate aldolase, class I: KR75_00190.
(4) D-Fructose 1,6-bisphosphate => D-Fructose 6-phosphate. D-Fructose 1,6-bisphosphate + H2O <=> D-Fructose 6-phosphate + Orthophosphate (R00762, EC 3.1.3.11). Catalysed by fructose-1,6-bisphosphatase II: KR75_07625; fructose-1,6-bisphosphatase I: KR75_10660.

[Further reactions]
  Acetate <=> Acetyl phosphate. ATP + Acetate <=> ADP + Acetyl phosphate (R00315, EC 2.7.2.1). Catalysed by acetate kinase: KR75_00955.
  Acetyl phosphate <=> Acetyl-CoA. Acetyl-CoA + Orthophosphate <=> CoA + Acetyl phosphate (R00230, EC 2.3.1.8). Catalysed by phosphate acetyltransferase: KR75_00960.
  Acetate <=> Acetyl-CoA. ATP + Acetate + CoA <=> AMP + Diphosphate + Acetyl-CoA (R00235, EC 6.2.1.1). Catalysed by acetyl-CoA synthetase: KR75_09920.
  (2R)-3-Sulfolactate => 3-Sulfopyruvate. (2R)-3-Sulfolactate + NAD+ <=> 3-Sulfopyruvate + NADH + H+ (R07136, EC 1.1.1.37). Catalysed by malate dehydrogenase: KR75_05760.
  D-Fructose 6-phosphate => D-Fructose 1,6-bisphosphate. ATP + D-Fructose 6-phosphate <=> ADP + D-Fructose 1,6-bisphosphate (R00756, EC 2.7.1.11). Catalysed by 6-phosphofructokinase 1: KR75_08485, KR75_08655; 6-phosphofructokinase 2: KR75_24270.
  L-Serine => 5,10-Methylenetetrahydromethanopterin. L-Serine + 5,6,7,8-Tetrahydromethanopterin <=> 5,10-Methylenetetrahydromethanopterin + Glycine + H2O (R09099, EC 2.1.2.1). Catalysed by glycine hydroxymethyltransferase: KR75_01895.
  2-Phospho-D-glycerate <=> 3-Phospho-D-glycerate (R01518, EC 5.4.2.11, 5.4.2.12). Catalysed by 2,3-bisphosphoglycerate-dependent phosphoglycerate mutase: gpmA (KR75_15745); 2,3-bisphosphoglycerate-independent phosphoglycerate mutase: KR75_07390; 2,3-bisphosphoglycerate-dependent phosphoglycerate mutase: KR75_11775.
  Formate => CO2. Formate + NAD+ <=> H+ + CO2 + NADH (R00519, EC 1.17.1.9). Catalysed by formate dehydrogenase major subunit: KR75_08470, KR75_08465; formate dehydrogenase iron-sulfur subunit: KR75_08460; formate dehydrogenase subunit gamma: KR75_08455.
  CO2 => Formate. CO2 + Hydrogen <=> Formate (R12754, EC 1.17.98.5). Catalysed by formate dehydrogenase (hydrogenase) / hydrogen-dependent carbon dioxide reductase: KR75_09935, KR75_09940, KR75_23340.
  Pyruvate => Phosphoenolpyruvate. ATP + Pyruvate + H2O <=> AMP + Phosphoenolpyruvate + Orthophosphate (R00199, EC 2.7.9.2). Catalysed by pyruvate, water dikinase: KR75_24150.
  S-(Hydroxymethyl)glutathione => S-Formylglutathione. S-(Hydroxymethyl)glutathione + NAD+ <=> S-Formylglutathione + NADH + H+ (R06983, EC 1.1.1.284). Catalysed by S-(hydroxymethyl)glutathione dehydrogenase / alcohol dehydrogenase: KR75_22575.
  S-Formylglutathione => Formate. S-Formylglutathione + H2O <=> Formate + Glutathione (R00527, EC 3.1.2.12). Catalysed by S-formylglutathione hydrolase: KR75_00420.

[Modules complete in this genome]
  Serine biosynthesis, glycerate-3P => serine (M00020)
